One subsystem of AGORA2 Bifidobacterium animalis subsp lactis BLC1, a genome-scale metabolic model of Bifidobacterium animalis subsp lactis BLC1, version 2.01: 12 reactions and 18 genes.

reaction | equation | compartment | EC | gene rule | PMID
acetaldehyde dehydrogenase (acetylating) | Acetaldehyde + CoA + NAD+ ⇌ Acetyl-CoA + H+ + NADH | cytosol | 1.2.1.10 | BLC1_RS01885 | -
Acetyl-CoA:carbon-dioxide ligase (ADP-forming) | Acetyl-CoA + Carboxybiotin-carboxyl-carrier protein → Holocarboxylase (biotin covalent bound to Lys residue of apoC) + Malonyl-CoA | cytosol | 6.4.1.2 | BLC1_RS01575 and BLC1_RS01575 | -
phosphotransacetylase | Acetyl-CoA + phosphate ⇌ Acetyl phosphate + CoA | cytosol | 2.3.1.8 | WP_004217766.1 or BLC1_RS04805 | -
acetate kinase | Acetate + ATP ⇌ Acetyl phosphate + ADP | cytosol | 2.7.2.1 | WP_004269103.1 or BLC1_RS04810 | -
(R)-Acetoin racemase | (R)-Acetoin ⇌ (S)-Acetoin | cytosol | - | WP_004217990.1 or BLC1_RS03905 | -
(S)-alpha-hydroxyglutarate dehydrogenase | NAD+ + (S)-2-Hydroxyglutarate ⇌ 2-Oxoglutarate + H+ + NADH | cytosol | - | BLC1_RS01845 | -
alcohol dehydrogenase (glycerol) | D-Glyceraldehyde + H+ + NADH ⇌ Glycerol + NAD+ | cytosol | 1.1.1.1 | BLC1_RS01885 or BLC1_RS00620 or WP_014482678.1 | -
L-Lactate dehydrogenase, irreversible | 2 Ferricytochrome c + L-lactate → 2 Ferrocytochrome C + 2 H+ + Pyruvate | cytosol | - | BLC1_RS06025 or WP_004218626.1 or BLC1_RS01600 | -
pyruvate formate lyase | CoA + Pyruvate → Acetyl-CoA + Formate | cytosol | 2.3.1.54 | BLC1_RS05355 or BLC1_RS05350 | -
L-Lactate dehydrogenase (ubiquinone) | L-lactate + Ubiquinone-8 → Pyruvate + Ubiquinol-8 | cytosol | 1.1.2.3 | WP_004218626.1 or BLC1_RS06025 or BLC1_RS01600 | -
L-Lactate dehydrogenase (menaquinone) | L-lactate + Menaquinone 8 → Menaquinol 8 + Pyruvate | cytosol | 1.1.2.3 | BLC1_RS06025 or WP_004218626.1 or BLC1_RS01600 | -
phosphoenolpyruvate carboxylase | CO2 + H2O + Phosphoenolpyruvate → H+ + Oxaloacetate + phosphate | cytosol | 4.1.1.31 | WP_004219341.1 or BLC1_RS00345 | -

Subsystem: Pyruvate metabolism